One subsystem of model_Tgondii_sampler (BioSystemsUM/merlinv4_paper), a genome-scale metabolic model of Toxoplasma gondii ME49: 15 reactions and 28 genes.

- D-Glucose 1-phosphate + UTP ⇌ Diphosphate + UDP-glucose in the inside. UTP + D-Glucose 1-phosphate <=> Diphosphate + UDP-glucose (EC 2.7.7.64, 2.7.7.9), encoded by TGME49_218200.
- H2O + Digalactosyl-diacylglycerol ⇌ 1,2-Diacyl-3-beta-D-galactosyl-sn-glycerol + D-Galactose in the inside. Digalactosyl-diacylglycerol + H2O <=> 1,2-Diacyl-3-beta-D-galactosyl-sn-glycerol + D-Galactose (EC 3.2.1.22), encoded by TGME49_254880.
- NAD+ + Glycerol ⇌ D-Glyceraldehyde + H+ + NADH in the inside. Glycerol + NAD+ <=> D-Glyceraldehyde + NADH + H+ (EC 1.1.1.72, 1.1.1.21), encoded by TGME49_270100 or TGME49_281620.
- NADP+ + Glycerol ⇌ D-Glyceraldehyde + H+ + NADPH in the inside. Glycerol + NADP+ <=> D-Glyceraldehyde + NADPH + H+ (EC 1.1.1.72, 1.1.1.21, 1.1.1.2, 1.1.1.372), encoded by TGME49_281620 or TGME49_270100.
- H2O + D-Glyceraldehyde + NAD+ ⇌ H+ + D-Glycerate + NADH in the inside. D-Glyceraldehyde + NAD+ + H2O <=> D-Glycerate + NADH + H+ (EC 1.2.1.3), encoded by TGME49_288450 or TGME49_264000.
- Triacylglycerol + CoA ⇌ 1,2-Diacyl-sn-glycerol + Acyl-CoA in the inside. Triacylglycerol + CoA <=> 1,2-Diacyl-sn-glycerol + Acyl-CoA (EC 2.3.1.20), encoded by TGME49_232730.
- Acyl-CoA + 1-Acylglycerol ⇌ 1,2-Diacyl-sn-glycerol + CoA in the inside. Acyl-CoA + 1-Acylglycerol <=> CoA + 1,2-Diacyl-sn-glycerol (EC 2.3.1.22), encoded by TGME49_226370.
- H2O + Phosphatidate ⇌ 1,2-Diacyl-sn-glycerol + Orthophosphate in the inside. Phosphatidate + H2O <=> 1,2-Diacyl-sn-glycerol + Orthophosphate (EC 3.1.3.81, 3.1.3.4), encoded by TGME49_230690 or TGME49_247360.
- H2O + Triacylglycerol ⇌ Fatty acid + 1,2-Diacyl-sn-glycerol in the inside. Triacylglycerol + H2O <=> 1,2-Diacyl-sn-glycerol + Fatty acid (EC 3.1.1.3), encoded by TGME49_238200 or TGME49_293240 or TGME49_250360 or TGME49_305140.
- H2O + 1,2-Diacyl-sn-glycerol ⇌ Fatty acid + 1-Acylglycerol in the inside. 1,2-Diacyl-sn-glycerol + H2O <=> 1-Acylglycerol + Fatty acid (EC 3.1.1.3), encoded by TGME49_305140 or TGME49_250360 or TGME49_238200 or TGME49_293240.
- H2O + 1-Acyl-sn-glycerol 3-phosphate ⇌ Orthophosphate + 1-Acylglycerol in the inside. 1-Acyl-sn-glycerol 3-phosphate + H2O <=> 1-Acylglycerol + Orthophosphate (EC 3.1.3.106, 3.1.3.2), encoded by TGME49_297650 or IMC2A [TGME49_228170] or TGME49_228160 or GAP50 [TGME49_219320].
- ATP + 1,2-Diacyl-sn-glycerol ⇌ ADP + Phosphatidate in the inside. ATP + 1,2-Diacyl-sn-glycerol <=> ADP + Phosphatidate (EC 2.7.1.107), encoded by TGME49_239250 or TGME49_202460 or TGME49_266090 or TGME49_259830.
- Phosphatidate + CoA ⇌ 1-Acyl-sn-glycerol 3-phosphate + Acyl-CoA in the inside. Phosphatidate + CoA <=> 1-Acyl-sn-glycerol 3-phosphate + Acyl-CoA (EC 2.3.1.51), encoded by TGME49_240860 or TGME49_297640.
- sn-Glycerol 3-phosphate + Acyl-CoA ⇌ 1-Acyl-sn-glycerol 3-phosphate + CoA in the inside. sn-Glycerol 3-phosphate + Acyl-CoA <=> 1-Acyl-sn-glycerol 3-phosphate + CoA (EC 2.3.1.15), encoded by TGME49_270910 or TGME49_203570 or TGME49_256980.
- ATP + Glycerol ⇌ sn-Glycerol 3-phosphate + ADP in the inside. ATP + Glycerol <=> ADP + sn-Glycerol 3-phosphate (EC 2.7.1.30), encoded by ALV5 [TGME49_275670].

Genes: TGME49_218200, TGME49_254880, TGME49_270100, TGME49_281620, TGME49_230690, TGME49_247360, TGME49_232730, TGME49_238200, TGME49_293240, TGME49_250360, TGME49_305140, ALV5, TGME49_226370, TGME49_270910, TGME49_203570, TGME49_256980, TGME49_288450, TGME49_264000, TGME49_239250, TGME49_202460, TGME49_266090, TGME49_259830, TGME49_297650, IMC2A, TGME49_228160, GAP50, TGME49_240860, TGME49_297640

Subsystem: Glycerolipid metabolism